Androgen metabolism in Homo sapiens
Subsystem of model_modified (SysBioChalmers/EnzymeConstrained_humanModels), a genome-scale metabolic model of Homo sapiens. It holds 29 reactions and 22 genes.

- H+ + NADPH + O2 + pregnenolone -> 17alpha-hydroxypregnenolone + H2O + NADP+ in the endoplasmic reticulum. HMR_1945 (EC 1.14.99.9), encoded by CYP17A1.
- 17alpha-hydroxypregnenolone + H+ + NADPH + O2 <-> acetate + dehydroepiandrosterone + H2O + NADP+ in the endoplasmic reticulum. HMR_1960 (EC 1.14.99.-), encoded by CYP17A1 or BCO2.
- dehydroepiandrosterone + NAD+ -> 5-androstene-3,17-dione + H+ + NADH in the endoplasmic reticulum. 3Beta-Hydroxy-Delta5-Steroid Dehydrogenase (EC 1.1.1.145), encoded by HSD3B1 or HSD3B2.
- 5-androstene-3,17-dione + H+ + NAD+ -> 4-androstene-3,17-dione + NADH in the endoplasmic reticulum. Steroid Delta-Isomerase (EC 5.3.3.1), encoded by HSD3B1 or HSD3B2.
- 4-androstene-3,17-dione + H+ + NADPH -> NADP+ + testosterone in the endoplasmic reticulum. HMR_1974 (EC 1.1.1.62, 1.1.1.64), encoded by HSD17B6 or HSD17B2 or HSD17B1 or HSD17B3 or HSD17B7 or HSD17B12 or AKR1C3 or HSD17B11 or HSD17B8.
- H+ + NADPH + testosterone -> 5-alpha-dihydrotestosterone + NADP+ in the endoplasmic reticulum. HMR_1977 (EC 1.3.1.22), encoded by SRD5A3 or SRD5A1.
- 4-androstene-3,17-dione + H+ + NADPH <-> 5alpha-androstane-3,17-dione + NADP+ in the endoplasmic reticulum. HMR_2015 (EC 1.3.1.22), encoded by SRD5A3 or SRD5A1.
- 5alpha-androstane-3,17-dione + H+ + NADH -> androsterone + NAD+ in the endoplasmic reticulum. HMR_2017 (EC 1.1.1.209, 1.1.1.213, 1.1.1.50), encoded by AKR1C2 or AKR1C1 or AKR1C3 or AKR1C4.
- 5alpha-androstane-3,17-dione + H+ + NADPH -> androsterone + NADP+ in the endoplasmic reticulum. HMR_2019 (EC 1.1.1.209, 1.1.1.213, 1.1.1.50), encoded by AKR1C2 or AKR1C1 or AKR1C3 or AKR1C4.
- androsterone sulfate + H2O <-> androsterone + sulfate in the cytosol. HMR_2020 (EC 3.1.6.2), encoded by STS.
- 5-alpha-dihydrotestosterone + sulfate <-> 5alpha-dihydrotestosterone-sulfate + H2O in the cytosol. HMR_2025 (EC 3.1.6.2), encoded by STS.
- H+ + NADPH + O2 + pregnenolone -> 17alpha-hydroxypregnenolone + H2O + NADP+ in the cytosol. Steroid 17Alpha-Monooxygenase (EC 1.14.99.9), encoded by CYP17A1.
- 17alpha-hydroxypregnenolone + 2 H+ + 2 NADPH + O2 -> acetaldehyde + dehydroepiandrosterone + 2 H2O + 2 NADP+ in the cytosol. 17Alpha-Hydroxypregnenolone Acetaldehyde-Lyase (EC 4.1.2.30), encoded by CYP17A1.
- dehydroepiandrosterone + NAD+ -> 5-androstene-3,17-dione + H+ + NADH in the cytosol. 3Beta-Hydroxy-Delta5-Steroid Dehydrogenase (EC 1.1.1.145), encoded by HSD3B1 or HSD3B2.
- 5-androstene-3,17-dione + H+ + NAD+ -> 4-androstene-3,17-dione + NADH in the cytosol. Steroid Delta-Isomerase (EC 5.3.3.1), encoded by HSD3B1 or HSD3B2.
- 4-androstene-3,17-dione + H+ + NADPH -> NADP+ + testosterone in the cytosol. HMR_1973 (EC 1.1.1.62, 1.1.1.64), encoded by HSD17B6 or HSD17B2 or HSD17B1 or HSD17B3 or HSD17B7 or HSD17B12 or AKR1C3 or HSD17B11 or HSD17B8.
- H+ + NADPH + testosterone -> 5-alpha-dihydrotestosterone + NADP+ in the cytosol. 3-Oxo-5Alpha-Steroid 4-Dehydrogenase (NADP+) (EC 1.3.1.22), encoded by SRD5A3 or SRD5A1.
- 5-alpha-dihydrotestosterone + H+ + NADPH <-> 5alpha-androstane-3alpha,17beta-diol + NADP+ in the cytosol. HMR_1978 (EC 1.1.1.50), encoded by AKR1C4.
- 4-androstene-3,17-dione + H+ + NADPH <-> 5alpha-androstane-3,17-dione + NADP+ in the cytosol. Delta4-3-Oxosteroid 5Beta-Reductase (EC 1.3.1.3, 1.3.99.6), encoded by AKR1D1.
- 5alpha-androstane-3,17-dione + H+ + NADH -> androsterone + NAD+ in the cytosol. 3 (Or 17)Alpha-Hydroxysteroid Dehydrogenase (EC 1.1.1.209, 1.1.1.213, 1.1.1.50), encoded by AKR1C2 or AKR1C1 or AKR1C3 or AKR1C4.
- 5alpha-androstane-3,17-dione + H+ + NADPH -> androsterone + NADP+ in the cytosol. 3 (Or 17)Alpha-Hydroxysteroid Dehydrogenase (EC 1.1.1.209, 1.1.1.213, 1.1.1.50), encoded by AKR1C2 or AKR1C1 or AKR1C3 or AKR1C4.
- dehydroepiandrosterone + PAPS -> dehydroepiandrosterone sulfate + PAP in the cytosol. HMR_1969 (EC 2.8.2.4), encoded by SULT1E1.
- 17alpha-hydroxypregnenolone + H+ + NADPH + O2 -> acetate + dehydroepiandrosterone + H2O + NADP+ in the cytosol. HMR_1959 (EC 1.14.99.-), encoded by CYP17A1 or BCO2.
- 17alpha-hydroxypregnenolone + PAPS -> 17alpha-hydroxypregnenolone sulfate + PAP in the cytosol. Alcohol Sulfotransferase (EC 2.8.2.2), encoded by SULT2B1.
- 17alpha-hydroxypregnenolone sulfate + H2O -> 17alpha-hydroxypregnenolone + sulfate in the cytosol. HMR_1963 (EC 3.1.6.2), encoded by STS.
- 17alpha-hydroxypregnenolone + NAD+ -> H+ + NADH + pregn-5-ene-3,20-dione-17-ol in the cytosol. 3Beta-Hydroxy-Delta5-Steroid Dehydrogenase (EC 1.1.1.145), encoded by HSD3B1 or HSD3B2.
- pregn-5-ene-3,20-dione-17-ol -> 17alpha-hydroxyprogesterone in the cytosol. Steroid Delta-Isomerase (EC 5.3.3.1), encoded by HSD3B1 or HSD3B2.
- PAPS + pregnenolone -> PAP + pregnenolone sulfate in the cytosol. HMR_1952 (EC 2.8.2.2), encoded by SULT2B1.
- H2O + pregnenolone sulfate -> pregnenolone + sulfate in the cytosol. HMR_1953 (EC 3.1.6.2), encoded by STS.

Genes: CYP17A1, SULT2B1, STS, BCO2, HSD3B1, HSD3B2, SULT1E1, HSD17B6, HSD17B2, HSD17B1, HSD17B3, HSD17B7, HSD17B12, AKR1C3, HSD17B11, HSD17B8, SRD5A3, SRD5A1, AKR1C4, AKR1D1, AKR1C2, AKR1C1